KBase model GCF_000734895.2: Citrate cycle (TCA cycle)
Organism: Calothrix sp. 336/3
8 reactions and 7 genes.
The model file names no subsystems; reactions are grouped by the subsystem or pathway that their identifiers have in BiGG, VMH, KEGG or MetaCyc, so a group may be only a fragment of its pathway.

1. (S)-malate:NAD+ oxidoreductase, EC 1.1.1.299, 1.1.1.37
   NAD + L-Malate <=> NADH + Oxaloacetate + H+  (cytosol)
   Genes: IJ00_RS19140
   KEGG R00342

2. acetyl-CoA:oxaloacetate C-acetyltransferase (thioester-hydrolysing), EC 2.3.3.1, 2.3.3.16, 2.3.3.3
   H2O + Acetyl-CoA + Oxaloacetate => CoA + H+ + Citrate  (cytosol)
   Genes: IJ00_RS17735
   KEGG R00351

3. citrate hydro-lyase (cis-aconitate-forming), EC 4.2.1.3, 4.2.1.4
   Citrate <=> H2O + cis-Aconitate  (cytosol)
   Genes: IJ00_RS21100
   KEGG R01325

4. isocitrate hydro-lyase (cis-aconitate-forming), EC 4.2.1.3
   Isocitrate <=> H2O + cis-Aconitate  (cytosol)
   Genes: IJ00_RS21100
   KEGG R01900

5. Succinate:CoA ligase (ADP-forming), EC 6.2.1.5
   ATP + CoA + Succinate <=> ADP + Phosphate + Succinyl-CoA  (cytosol)
   Genes: IJ00_RS01405 and IJ00_RS01400
   KEGG R00405

6. (S)-malate hydro-lyase (fumarate-forming), EC 4.2.1.2
   L-Malate <=> H2O + Fumarate  (cytosol)
   Genes: IJ00_RS00850
   KEGG R01082

7. Isocitrate:NADP+ oxidoreductase (decarboxylating), EC 1.1.1.42
   NADP + Isocitrate <=> NADPH + H+ + Oxalosuccinate  (cytosol)
   Genes: IJ00_RS20675
   KEGG R01899

8. oxalosuccinate carboxy-lyase (2-oxoglutarate-forming), EC 1.1.1.42, 4.1.1.-
   H+ + Oxalosuccinate => CO2 + 2-Oxoglutarate  (cytosol)
   Genes: IJ00_RS20675
   KEGG R00268

Genes: IJ00_RS20675, IJ00_RS19140, IJ00_RS01405, IJ00_RS01400, IJ00_RS00850, IJ00_RS21100, IJ00_RS17735